Pathway: Photosynthesis - Synechococcus sp. CC9311
KEGG pathway syg00195
Organism: Synechococcus sp. CC9311 (Prokaryotes > Bacteria > Cyanobacteriota > Synechococcus)
Derived from the reference map by orthology, which does not show that the pathway is active here.
Class: Metabolism > Energy metabolism

Reactions:
Plastoquinol + Oxidized plastocyanin => Plastoquinone + Reduced plastocyanin. Plastoquinol + 2 Oxidized plastocyanin + 2 H+ <=> Plastoquinone + 2 Reduced plastocyanin + 4 H+ (R03817, EC 7.1.1.6). Catalysed by cytochrome b6-f complex iron-sulfur subunit: petC (sync_2149).
Plastoquinone + H2O => Plastoquinol + Oxygen. 2 H2O + 2 Plastoquinone + 4 hn <=> Oxygen + 2 Plastoquinol (R09503, EC 1.10.3.9). Catalysed by photosystem II P680 reaction center D1 protein: psbA-1 (sync_0368), psbA-3 (sync_1858), psbA-2 (sync_1856), psbA-4 (sync_2384); photosystem II P680 reaction center D2 protein: psbD-1 (sync_0897), psbD-2 (sync_2586).
Reduced plastocyanin + Oxidized ferredoxin => Oxidized plastocyanin + Reduced ferredoxin. Reduced plastocyanin + Oxidized ferredoxin + hn <=> Oxidized plastocyanin + Reduced ferredoxin (R09542, EC 1.97.1.12). Catalysed by photosystem I P700 chlorophyll a apoprotein A1: psaA (sync_0393); photosystem I P700 chlorophyll a apoprotein A2: psaB (sync_0394); photosystem I iron-sulfur center: psaC (sync_0133).

Other genes on the map:
psbB (sync_0534): photosystem II P680 chlorophyll A apoprotein [K02704]
psbC (sync_0896): photosystem II 44 kDa subunit reaction center protein [K02705]
psbE (sync_0239): cytochrome b559, alpha subunit [K02707]
psbF (sync_0238): cytochrome b559, beta subunit [K02708]
psbH (sync_0310): photosystem II reaction center protein PsbH [K02709]
psbI (sync_0307): photosystem II reaction center I protein [K02710]
psbJ (sync_0236): photosystem II reaction center protein PsbJ [K02711]
psbK (sync_0283): photosystem II reaction center protein PsbK [K02712]
psbL (sync_0237): photosystem II reaction center protein PsbL [K02713]
psbM (sync_0536): photosystem II reaction center protein PsbM [K02714]
psbO (sync_0353): photosystem II manganese-stabilizing protein [K02716]
sync_1039: PsbP [K02717]
sync_0533: Photosystem II reaction centre T protein superfamily protein [K02718]
psbU (sync_2545): photosystem II 12 kDa extrinsic protein PsbU [K02719]
psbV (sync_2250): cytochrome c-550 [K02720]
sync_2461: photosystem II reaction centre X protein (PsbX) [K02722]
sync_2299: photosystem II PsbY protein-related protein [K02723]
sync_1137: Photosystem II protein Y-related protein [K02723]
psbZ (sync_0080): photosystem II core protein PsbZ [K02724]
sync_2022: possible photosystem II Psb27 protein [K08902]
psbW (sync_1583): photosystem II reaction center protein PsbW [K08903]
psaD (sync_0463): photosystem I reaction center subunit II [K02692]
psaE (sync_0562): photosystem I reaction center subunit IV [K02693]
psaF (sync_2155): photosystem I reaction center subunit III [K02694]
psaI (sync_0399): photosystem I reaction center subunit VIII [K02696]
sync_2154: photosystem I reaction centre subunit IX-related protein [K02697]
sync_0874: Photosystem I reaction center subunit psaK (Photosystem I subunit X) [K02698]
sync_1409: Photosystem I reaction center subunit psaK (Photosystem I subunit X) [K02698]
psaL (sync_0398): photosystem I reaction center subunit XI [K02699]
psaM (sync_1978): photosystem I reaction center subunit XII [K02700]
petA (sync_2148): apocytochrome F [K02634]
petB (sync_0549): cytochrome b6 [K02635]
petD (sync_0550): cytochrome b6-f complex, subunit IV [K02637]
petG (sync_0967): cytochrome b6-f complex, subunit V [K02640]
sync_0903: Cytochrome B6-F complex subunit VII-related protein [K02643]
sync_1422: Cytochrome b6-f complex subunit VIII (Cytochrome b6f complex subunitpetN)-related protein [K03689]
petE (sync_1889): plastocyanin [K02638]
sync_2310: ferredoxin, 2Fe-2S [K02639]
sync_0980: Ferredoxin [K02639]
sync_1394: ferredoxin, 2Fe-2S [K02639]
sync_2254: Ferredoxin [K02639]
petF-1 (sync_1953): ferredoxin [K02639]
petF-2 (sync_2841): ferredoxin [K02639]
sync_1003: ferredoxin--NADP reductase [K02641; EC 1.18.1.2]
sync_1890: possible cytochrome C6 (soluble cytochrome F) (cytochrome c553) [K08906]
petJ (sync_1908): Cytochrome c, class IC:Cytochrome c, class I [K08906]
cytA-1 (sync_1742): Cytochrome c, class IC:Cytochrome c, class I [K08906]
cytA-2 (sync_1753): Cytochrome c, class IC:Cytochrome c, class I [K08906]
atpC (sync_2285): ATP synthase F1, epsilon subunit [K02114]
atpD (sync_2284): ATP synthase F1, beta subunit [K02112; EC 7.1.2.2, 7.2.2.1]
atpG (sync_2312): ATP synthase F1, gamma subunit [K02115]
atpA (sync_2313): ATP synthase F1, alpha subunit [K02111; EC 7.1.2.2, 7.2.2.1]
atpH (sync_2314): ATP synthase F1, delta subunit [K02113]
sync_2315: ATP synthase B/B'''' CF(0) [K02109]
sync_2316: ATP synthase chain b'''' [K02109]
atpE (sync_2317): ATP synthase F0, C subunit [K02110]
atpB (sync_2318): ATP synthase F0, A subunit [K02108]

Modules complete in this genome:
F-type ATPase, prokaryotes and chloroplasts (M00157)
Photosystem II (M00161)
Photosystem I (M00163)
